# De Novo Triacylglycerol Biosynthesis TG(8:0/18:0/a-13:0) (SMP0037270, PW038173)

Organism: Homo sapiens
Category: Metabolic

## Summary
A triglyceride (TG, triacylglycerol, TAG, or triacylglyceride) is an ester derived from glycerol and three fatty acids. Triglycerides are the main constituents of body fat in humans and other animals, as well as vegetable fat. They are also present in the blood to enable the bidirectional transference of adipose fat and blood glucose from the liver, and are a major component of human skin oils. (Wikipedia) De novo biosynthesis of triglycerides is also known as the phosphatidic acid pathway, and it is mainly associated with the liver and adipose tissue. All membrane-localized enzymes are coloured dark green in the image. First, dihydroxyacetone phosphate (or glycerone phosphate) from glycolysis is used by the cytosolic enzyme glycerol-3-phosphate dehydrogenase [NAD(+)] to synthesize sn-glycerol 3-phosphate. Second, the mitochondrial outer membrane enzyme glycerol-3-phosphate acyltransferase esterifies an acyl-group to the sn-1 position of sn-glycerol 3-phosphate to form 1-acyl-sn-glycerol 3-phosphate (lysophosphatidic acid or LPA). The next three steps are localized to the endoplasmic reticulum membrane. The enzyme 1-acyl-sn-glycerol-3-phosphate acyltransferase converts LPA into phosphatidic acid (1,2-diacyl-sn-glycerol 3-phosphate) by esterifying an acyl-group to the sn-2 position of the glycerol backbone. Next, magnesium-dependent phosphatidate phosphatase catalyzes the conversion of phosphatidic acid into diacylglycerol. Last, the enzyme diacylglycerol O-acyltransferase synthesizes triacylglycerol from diacylglycerol and a fatty acyl-CoA.

## Proteins
Glycerol-3-phosphate acyltransferase 1, mitochondrial (GPAM, Q9HCL2); Glycerol-3-phosphate dehydrogenase [NAD(+)], cytoplasmic (GPD1, P21695); 1-acyl-sn-glycerol-3-phosphate acyltransferase alpha (AGPAT1, Q99943); Diacylglycerol O-acyltransferase 1 (DGAT1, O75907); Phosphatidate phosphatase LPIN1 (LPIN1, Q14693)

## Metabolites
Anteisotridecanoyl-CoA; Coenzyme A; DG(8:0/18:0/0:0); Dihydroxyacetone phosphate; Glycerol 3-phosphate; Hydrogen Ion; LPA(8:0/0:0); NAD; NADH; Octanoyl-CoA; PA(8:0/18:0); Phosphate; Stearoyl-CoA; TG(8:0/18:0/a-13:0); Water

## Steps
1. NADH + Dihydroxyacetone phosphate + Hydrogen Ion => NAD + Glycerol 3-phosphate; catalysed by Glycerol-3-phosphate dehydrogenase [NAD(+)], cytoplasmic (GPD1)
2. Octanoyl-CoA + Glycerol 3-phosphate => Coenzyme A + LPA(8:0/0:0); catalysed by Glycerol-3-phosphate acyltransferase 1, mitochondrial (GPAM)
3. LPA(8:0/0:0) + Stearoyl-CoA => Coenzyme A + PA(8:0/18:0); catalysed by 1-acyl-sn-glycerol-3-phosphate acyltransferase alpha (AGPAT1)
4. Water + PA(8:0/18:0) => DG(8:0/18:0/0:0) + Phosphate; catalysed by Phosphatidate phosphatase LPIN1 (LPIN1)
5. Anteisotridecanoyl-CoA + DG(8:0/18:0/0:0) => Coenzyme A + TG(8:0/18:0/a-13:0); catalysed by Diacylglycerol O-acyltransferase 1 (DGAT1)

## Linked pathways
Glycolysis via Dihydroxyacetone phosphate

## References
PMID 18238778, PMID 21873652, PMID 16214399, PMID 8944226, PMID 24549054, PMID 7772607, PMID 14702039, PMID 17974005